iPfu, Genome-scale metabolic model of Pyrococcus furiosus Strain DSM 3638 (zhanglab/GEM-iPfu): "Branch-chain amino acids metabolism, Valine, leucine and isoleucine biosynthesis"
Organism: an organism or community that the file does not name
3 reactions and 5 genes.

- H2O + Citraconic acid <-> D-erythro-3-Methylmalate in the cytosol. 2-methylmaleate hydratase (EC 4.2.1.35), encoded by (PF1680 and PF1679) or (PF0939 and PF0938). PMID 17767731, 17449626.
- NAD + D-erythro-3-Methylmalate -> NADH + CO2 + Proton (H+) + 2-Oxobutanoate in the cytosol. (2R,3S)-3-methylmalate:NAD+ oxidoreductase (EC 1.1.1.85), encoded by PF0940.
- H2O + Pyruvate (Pyr) + Acetyl-CoA (AcCoA) <-> Coenzyme A (CoA) + D-Citramalate in the cytosol. (R)-Citramalate synthase (EC 2.3.1.182), no gene assigned. "fill the gap to produce 2-oxobutanoate (from pyruvate), to complete the biosynthesis of isoleucine. However, till now, no pyrococcus have this gene in the genome."

Genes: PF0940, PF1680, PF1679, PF0939, PF0938